Biosynthesis of secondary metabolites - Vibrio syngnathi (part 2 of 3)
KEGG pathway vsy01110
Organism: Vibrio syngnathi (Prokaryotes > Bacteria > other Gammaproteobacteria > Vibrio)
Genes are placed on KEGG's reference pathway by orthology. The organism may not use every step.

## Cysteine biosynthesis, serine => cysteine (module M00021, complete in this genome)
1. L-Serine <=> O-Acetyl-L-serine. L-Serine + Acetyl-CoA <=> O-Acetyl-L-serine + CoA (R00586, EC 2.3.1.30). Catalysed by serine O-acetyltransferase: cysE (K08M4_27740).
2. O-Acetyl-L-serine + Hydrogen sulfide <=> L-Cysteine. O-Acetyl-L-serine + Hydrogen sulfide <=> L-Cysteine + Acetate (R00897, EC 2.5.1.47). Catalysed by cysteine synthase: cysK_1 (K08M4_20560), cysK_2 (K08M4_21880).

## C5 isoprenoid biosynthesis, non-mevalonate pathway (module M00096, partly present)
1. D-Glyceraldehyde 3-phosphate + Pyruvate <=> 1-Deoxy-D-xylulose 5-phosphate. Pyruvate + D-Glyceraldehyde 3-phosphate <=> 1-Deoxy-D-xylulose 5-phosphate + CO2 (R05636, EC 2.2.1.7). Catalysed by 1-deoxy-D-xylulose-5-phosphate synthase: dxs (K08M4_07030).
2. 1-Deoxy-D-xylulose 5-phosphate <=> 2-C-Methyl-D-erythritol 4-phosphate. 2-C-Methyl-D-erythritol 4-phosphate + NADP+ <=> 1-Deoxy-D-xylulose 5-phosphate + NADPH + H+ (R05688, EC 1.1.1.267). Catalysed by 1-deoxy-D-xylulose-5-phosphate reductoisomerase: dxr (K08M4_22470).
3. 2-C-Methyl-D-erythritol 4-phosphate <=> 4-(Cytidine 5'-diphospho)-2-C-methyl-D-erythritol. 2-C-Methyl-D-erythritol 4-phosphate + CTP <=> 4-(Cytidine 5'-diphospho)-2-C-methyl-D-erythritol + Diphosphate (R05633, EC 2.7.7.60). Catalysed by 2-C-methyl-D-erythritol 4-phosphate cytidylyltransferase: ispD (K08M4_04970).
4. 4-(Cytidine 5'-diphospho)-2-C-methyl-D-erythritol <=> 2-Phospho-4-(cytidine 5'-diphospho)-2-C-methyl-D-erythritol. 4-(Cytidine 5'-diphospho)-2-C-methyl-D-erythritol + ATP <=> 2-Phospho-4-(cytidine 5'-diphospho)-2-C-methyl-D-erythritol + ADP (R05634, EC 2.7.1.148). Catalysed by 4-diphosphocytidyl-2-C-methyl-D-erythritol kinase: ispE (K08M4_07560).
5. 2-Phospho-4-(cytidine 5'-diphospho)-2-C-methyl-D-erythritol <=> 2-C-Methyl-D-erythritol 2,4-cyclodiphosphate. 2-Phospho-4-(cytidine 5'-diphospho)-2-C-methyl-D-erythritol <=> 2-C-Methyl-D-erythritol 2,4-cyclodiphosphate + CMP (R05637, EC 4.6.1.12). Catalysed by 2-C-methyl-D-erythritol 2,4-cyclodiphosphate synthase: ispF (K08M4_04980).
6. 2-C-Methyl-D-erythritol 2,4-cyclodiphosphate <=> 1-Hydroxy-2-methyl-2-butenyl 4-diphosphate. 2-C-Methyl-D-erythritol 2,4-cyclodiphosphate + 2 Reduced ferredoxin <=> 1-Hydroxy-2-methyl-2-butenyl 4-diphosphate + H2O + 2 Oxidized ferredoxin (R08689, EC 1.17.7.1). Catalysed by (E)-4-hydroxy-3-methylbut-2-enyl-diphosphate synthase: ispG (K08M4_23750). Alternatively: 1-Hydroxy-2-methyl-2-butenyl 4-diphosphate + H2O + Oxidized flavodoxin <=> 2-C-Methyl-D-erythritol 2,4-cyclodiphosphate + Reduced flavodoxin (R10859, EC 1.17.7.3). Catalysed by (E)-4-hydroxy-3-methylbut-2-enyl-diphosphate synthase: ispG.
7. 1-Hydroxy-2-methyl-2-butenyl 4-diphosphate <=> Isopentenyl diphosphate. 1-Hydroxy-2-methyl-2-butenyl 4-diphosphate + 2 Reduced ferredoxin + 2 H+ <=> Isopentenyl diphosphate + 2 Oxidized ferredoxin + H2O (R05884, EC 1.17.7.4). Catalysed by 4-hydroxy-3-methylbut-2-en-1-yl diphosphate reductase: ispH (K08M4_24510).
8. Isopentenyl diphosphate <=> Dimethylallyl diphosphate. Reaction R01123. No gene is listed for this step.

## Lysine biosynthesis, DAP aminotransferase pathway, aspartate => lysine (module M00527, partly present)
1. L-Aspartate <=> 4-Phospho-L-aspartate. Reaction R00480 (lysC_1, lysC_2, K08M4_30440, thrA, metL), as in step 1 of module M00018.
2. 4-Phospho-L-aspartate <=> L-Aspartate 4-semialdehyde. Reaction R02291 (asd2, asd1), as in step 2 of module M00018.
3. L-Aspartate 4-semialdehyde <=> (2S,4S)-4-Hydroxy-2,3,4,5-tetrahydrodipicolinate. L-Aspartate 4-semialdehyde + Pyruvate <=> (2S,4S)-4-Hydroxy-2,3,4,5-tetrahydrodipicolinate + H2O (R10147, EC 4.3.3.7). Catalysed by 4-hydroxy-tetrahydrodipicolinate synthase: dapA (K08M4_22090).
4. (2S,4S)-4-Hydroxy-2,3,4,5-tetrahydrodipicolinate <=> 2,3,4,5-Tetrahydrodipicolinate. 2,3,4,5-Tetrahydrodipicolinate + NAD+ + H2O <=> (2S,4S)-4-Hydroxy-2,3,4,5-tetrahydrodipicolinate + NADH + H+ (R04198, EC 1.17.1.8). Catalysed by 4-hydroxy-tetrahydrodipicolinate reductase: dapB (K08M4_25100). Alternatively: 2,3,4,5-Tetrahydrodipicolinate + NADP+ + H2O <=> (2S,4S)-4-Hydroxy-2,3,4,5-tetrahydrodipicolinate + NADPH + H+ (R04199, EC 1.17.1.8). Catalysed by 4-hydroxy-tetrahydrodipicolinate reductase: dapB.
5. 2,3,4,5-Tetrahydrodipicolinate <=> LL-2,6-Diaminoheptanedioate. Reaction R07613. No gene is listed for this step.
6. LL-2,6-Diaminoheptanedioate <=> meso-2,6-Diaminoheptanedioate (R02735, EC 5.1.1.7). Catalysed by diaminopimelate epimerase: dapF (K08M4_00840).
7. meso-2,6-Diaminoheptanedioate <=> L-Lysine. meso-2,6-Diaminoheptanedioate <=> L-Lysine + CO2 (R00451, EC 4.1.1.20). Catalysed by diaminopimelate decarboxylase: lysA (K08M4_00830).

## Photorespiration (module M00532, partly present)
1. D-Ribulose 1,5-bisphosphate <=> 2-Phosphoglycolate + 3-Phospho-D-glycerate. Reaction R03140. No gene is listed for this step.
2. 2-Phosphoglycolate <=> Glycolate. 2-Phosphoglycolate + H2O <=> Glycolate + Orthophosphate (R01334, EC 3.1.3.18). Catalysed by phosphoglycolate phosphatase: gph (K08M4_02530).
3. Glycolate + Oxygen <=> Glyoxylate + Hydrogen peroxide. Reaction R00475. No gene is listed for this step.
4. Hydrogen peroxide <=> Oxygen. 2 Hydrogen peroxide <=> Oxygen + 2 H2O (R00009, EC 1.11.1.6). Catalysed by catalase: katA (K08M4_31320).
5. From the product of step 3: Glyoxylate + L-Glutamate <=> 2-Oxoglutarate + Glycine. Glycine + 2-Oxoglutarate <=> Glyoxylate + L-Glutamate (R00372, EC 2.6.1.44, 2.6.1.-). Catalysed by alanine-glyoxylate transaminase / serine-glyoxylate transaminase / serine-pyruvate transaminase: pucG (K08M4_26470); 2-aminoadipate transaminase: lysN (K08M4_42550).
Alternative to step 5: Glyoxylate => Glycine. L-Alanine + Glyoxylate <=> Pyruvate + Glycine (R00369, EC 2.6.1.44, 2.6.1.-). Catalysed by alanine-glyoxylate transaminase / serine-glyoxylate transaminase / serine-pyruvate transaminase: pucG; 2-aminoadipate transaminase: lysN.
6. Glycine <=> L-Serine. 5,10-Methylenetetrahydrofolate + Glycine + H2O <=> Tetrahydrofolate + L-Serine (R00945, EC 2.1.2.1). Catalysed by glycine hydroxymethyltransferase: glyA__1 (K08M4_22740), glyA__3 (K08M4_37900).
7. L-Serine + Glyoxylate <=> Hydroxypyruvate + Glycine (R00588, EC 2.6.1.45). Catalysed by alanine-glyoxylate transaminase / serine-glyoxylate transaminase / serine-pyruvate transaminase: pucG.
8. Hydroxypyruvate <=> D-Glycerate. D-Glycerate + NAD+ <=> Hydroxypyruvate + NADH + H+ (R01388, EC 1.1.1.29). Catalysed by glycerate dehydrogenase: K08M4_26120.
9. D-Glycerate <=> 3-Phospho-D-glycerate. Reaction R01514. No gene is listed for this step.
10. From the product of step 7: Glycine <=> Ammonia. Glycine + Tetrahydrofolate + NAD+ <=> 5,10-Methylenetetrahydrofolate + Ammonia + CO2 + NADH + H+ (R01221, EC 1.4.1.27). Catalysed by glycine cleavage system P protein (glycine dehydrogenase): gcvP (K08M4_37920); dihydrolipoyl dehydrogenase: K08M4_02390, K08M4_05610; glycine cleavage system T protein (aminomethyltransferase): gcvT (K08M4_37880); glycine cleavage system H protein: gcvH (K08M4_37910).

## Siroheme biosynthesis, glutamyl-tRNA => siroheme (module M00846, partly present)
1. L-Glutamyl-tRNA(Glu) <=> (S)-4-Amino-5-oxopentanoate. Reaction R04109 (hemA), as in step 2 of module M00121.
2. (S)-4-Amino-5-oxopentanoate <=> 5-Aminolevulinate. Reaction R02272 (hemL), as in step 3 of module M00121.
3. 5-Aminolevulinate <=> Porphobilinogen. Reaction R00036 (hemB), as in step 4 of module M00121.
4. Porphobilinogen <=> Hydroxymethylbilane. Reaction R00084 (hemC), as in step 5 of module M00121.
5. Hydroxymethylbilane <=> Uroporphyrinogen III. Reaction R03165 (hemD), as in step 6 of module M00121.
6. Uroporphyrinogen III <=> Precorrin 2. 2 S-Adenosyl-L-methionine + Uroporphyrinogen III <=> 2 S-Adenosyl-L-homocysteine + Precorrin 2 (R03194, EC 2.1.1.107). Catalysed by uroporphyrin-III C-methyltransferase: cysG_2 (K08M4_35890), sumT (K08M4_36290); uroporphyrin-III C-methyltransferase: hemX (K08M4_00780).
7. Precorrin 2 <=> Sirohydrochlorin. Precorrin 2 + NAD+ <=> Sirohydrochlorin + NADH + H+ (R03947, EC 1.3.1.76). Catalysed by precorrin-2 dehydrogenase: cysG_1 (K08M4_15830).
8. Sirohydrochlorin <=> Siroheme. Reaction R02864. No gene is listed for this step.

## Pantothenate biosynthesis, valine/L-aspartate => pantothenate (module M00119, partly present)
1. L-Valine <=> 3-Methyl-2-oxobutanoic acid. Reaction R01214 (ilvE), as in step 5 of module M00019.
2. 3-Methyl-2-oxobutanoic acid <=> 2-Dehydropantoate. 5,10-Methylenetetrahydrofolate + 3-Methyl-2-oxobutanoic acid + H2O <=> Tetrahydrofolate + 2-Dehydropantoate (R01226, EC 2.1.2.11). Catalysed by 3-methyl-2-oxobutanoate hydroxymethyltransferase: panB (K08M4_05690).
3. 2-Dehydropantoate <=> (R)-Pantoate. (R)-Pantoate + NADP+ <=> 2-Dehydropantoate + NADPH + H+ (R02472, EC 1.1.1.169). Catalysed by 2-dehydropantoate 2-reductase: panE (K08M4_23110).
4. New starting compound: L-Aspartate <=> beta-Alanine. L-Aspartate <=> beta-Alanine + CO2 (R00489, EC 4.1.1.11). Catalysed by aspartate 1-decarboxylase: ddc (K08M4_17320).
5. (R)-Pantoate + beta-Alanine <=> Pantothenate. ATP + (R)-Pantoate + beta-Alanine <=> AMP + Diphosphate + Pantothenate (R02473, EC 6.3.2.1). Catalysed by pantoate--beta-alanine ligase: panC (K08M4_05680).

## Ornithine-ammonia cycle (module M00978, partly present)
1. Ammonia <=> L-Glutamine. ATP + L-Glutamate + Ammonia <=> ADP + Orthophosphate + L-Glutamine (R00253, EC 6.3.1.2). Catalysed by glutamine synthetase: glnA (K08M4_28560).
2. L-Glutamine <=> Carbamoyl phosphate. 2 ATP + L-Glutamine + HCO3- + H2O <=> 2 ADP + Orthophosphate + L-Glutamate + Carbamoyl phosphate (R00575, EC 6.3.5.5). Catalysed by carbamoyl-phosphate synthase large subunit: carB (K08M4_25080); carbamoyl-phosphate synthase small subunit: carA (K08M4_25090).
3. Carbamoyl phosphate <=> L-Citrulline. Carbamoyl phosphate + L-Ornithine <=> Orthophosphate + L-Citrulline (R01398, EC 2.1.3.3). Catalysed by ornithine carbamoyltransferase: argF_1 (K08M4_01970), argF_2 (K08M4_03740).
4. L-Citrulline <=> N-(L-Arginino)succinate. ATP + L-Citrulline + L-Aspartate <=> AMP + Diphosphate + N-(L-Arginino)succinate (R01954, EC 6.3.4.5). Catalysed by argininosuccinate synthase: argG (K08M4_02360).
5. N-(L-Arginino)succinate <=> L-Arginine. N-(L-Arginino)succinate <=> Fumarate + L-Arginine (R01086, EC 4.3.2.1). Catalysed by argininosuccinate lyase / amino-acid N-acetyltransferase: argH (K08M4_02370).
6. L-Arginine <=> CO2 + Ammonia. Reaction R13308. No gene is listed for this step.

## Trehalose biosynthesis, D-glucose-1P => trehalose (module M00565, partly present)
1. D-Glucose 1-phosphate <=> ADP-glucose. ATP + D-Glucose 1-phosphate <=> Diphosphate + ADP-glucose (R00948, EC 2.7.7.27). Catalysed by glucose-1-phosphate adenylyltransferase: glgC_1 (K08M4_10820), glgC_2 (K08M4_41560).
2. ADP-glucose <=> Amylose. ADP-glucose + Amylose <=> ADP + Amylose (R02421, EC 2.4.1.21). Catalysed by starch synthase: glgA (K08M4_10830).
3. Amylose <=> Starch (R02110, EC 2.4.1.18). Catalysed by 1,4-alpha-glucan branching enzyme: glgB (K08M4_31690).
4. Starch <=> Maltodextrin. Starch + n H2O <=> (n+1) Maltodextrin (R11261, EC 3.2.1.68). Catalysed by isoamylase: glgX (K08M4_31400).
5. Maltodextrin <=> 1-alpha-D-[(1->4)-alpha-D-Glucosyl](n-1)-alpha-D-glucopyranoside. Reaction R01824. No gene is listed for this step.
6. 1-alpha-D-[(1->4)-alpha-D-Glucosyl](n-1)-alpha-D-glucopyranoside <=> alpha,alpha-Trehalose. Reaction R11256. No gene is listed for this step.

## C10-C20 isoprenoid biosynthesis, bacteria (module M00364, partly present)
1. Dimethylallyl diphosphate + Isopentenyl diphosphate <=> Geranyl diphosphate. Dimethylallyl diphosphate + Isopentenyl diphosphate <=> Diphosphate + Geranyl diphosphate (R01658, EC 2.5.1.1). Catalysed by farnesyl diphosphate synthase: ispA (K08M4_07040).
2. Geranyl diphosphate + Isopentenyl diphosphate <=> trans,trans-Farnesyl diphosphate. Geranyl diphosphate + Isopentenyl diphosphate <=> Diphosphate + trans,trans-Farnesyl diphosphate (R02003, EC 2.5.1.10). Catalysed by farnesyl diphosphate synthase: ispA.
3. trans,trans-Farnesyl diphosphate + Isopentenyl diphosphate <=> Geranylgeranyl diphosphate. Reaction R02061. No gene is listed for this step.

## Further reactions
3-Oxo-OPC8-CoA <=> OPC6-CoA. OPC6-CoA + Acetyl-CoA <=> CoA + 3-Oxo-OPC8-CoA (R07891, EC 2.3.1.16). Catalysed by acetyl-CoA acyltransferase: fadA (K08M4_00150), fadI (K08M4_08680).
3-Oxo-OPC6-CoA <=> OPC4-CoA. OPC4-CoA + Acetyl-CoA <=> CoA + 3-Oxo-OPC6-CoA (R07895, EC 2.3.1.16). Catalysed by acetyl-CoA acyltransferase: fadA, fadI.
3-Oxo-OPC4-CoA <=> (+)-7-Isojasmonic acid CoA. (+)-7-Isojasmonic acid CoA + Acetyl-CoA <=> CoA + 3-Oxo-OPC4-CoA (R07899, EC 2.3.1.16). Catalysed by acetyl-CoA acyltransferase: fadA, fadI.
Acetyl-CoA <=> Acetoacetyl-CoA. 2 Acetyl-CoA <=> CoA + Acetoacetyl-CoA (R00238, EC 2.3.1.16). Catalysed by acetyl-CoA acyltransferase: fadA, fadI.
(S)-3-Hydroxy-3-methylglutaryl-CoA <=> (R)-Mevalonate. (R)-Mevalonate + CoA + 2 NADP+ <=> (S)-3-Hydroxy-3-methylglutaryl-CoA + 2 NADPH + 2 H+ (R02082, EC 1.1.1.34). Catalysed by hydroxymethylglutaryl-CoA reductase (NADPH): K08M4_39220.
trans-Anhydromevalonate 5-phosphate <=> Isopentenyl phosphate. trans-Anhydromevalonate 5-phosphate <=> Isopentenyl phosphate + CO2 (R12895, EC 4.1.1.126). Catalysed by flavin prenyltransferase: K08M4_03440.
D-Fructose 6-phosphate <=> D-Mannose 6-phosphate. D-Mannose 6-phosphate <=> D-Fructose 6-phosphate (R00772, EC 5.3.1.8). Catalysed by mannose-6-phosphate isomerase: manA_1 (K08M4_41920), manA_2 (K08M4_42590).
D-Mannose 6-phosphate <=> D-Mannose 1-phosphate (R01818, EC 5.4.2.8). Catalysed by phosphomannomutase: pgcA_2 (K08M4_33350), algC (K08M4_33570).
D-Mannose 1-phosphate <=> GDP-mannose. GTP + D-Mannose 1-phosphate <=> Diphosphate + GDP-mannose (R00885, EC 2.7.7.13). Catalysed by mannose-1-phosphate guanylyltransferase: manC1 (K08M4_33580).
Anthraniloyl-CoA <=> 2-Methylquinolin-4-ol. Anthraniloyl-CoA + 2 Malonyl-CoA <=> 2-Methylquinolin-4-ol + 3 CO2 + 3 CoA (R12049, EC 2.3.1.-). Catalysed by acyl carrier protein: acpP_1 (K08M4_07890), K08M4_07900, acpP_2 (K08M4_10230).
Indoleglycerol phosphate <=> Indole. Indoleglycerol phosphate <=> Indole + D-Glyceraldehyde 3-phosphate (R02340, EC 4.2.1.20). Catalysed by tryptophan synthase alpha chain: trpA; tryptophan synthase beta chain: trpB.
L-Methionine <=> S-Adenosyl-L-methionine. Orthophosphate + Diphosphate + S-Adenosyl-L-methionine <=> ATP + L-Methionine + H2O (R00177, EC 2.5.1.6). Catalysed by S-adenosylmethionine synthetase: metK (K08M4_04520).
Prephenate <=> L-Arogenate. Oxaloacetate + L-Arogenate <=> L-Aspartate + Prephenate (R01731, EC 2.6.1.57). Catalysed by aromatic-amino-acid transaminase: aspC.
L-Arogenate <=> L-Phenylalanine. L-Arogenate <=> L-Phenylalanine + H2O + CO2 (R00691, EC 4.2.1.51). Catalysed by chorismate mutase / prephenate dehydratase: pheA.
L-Glutamate + L-Cysteine => gamma-L-Glutamyl-L-cysteine. ATP + L-Glutamate + L-Cysteine <=> ADP + Orthophosphate + gamma-L-Glutamyl-L-cysteine (R00894, EC 6.3.2.2). Catalysed by glutamate---cysteine ligase: gshA (K08M4_05390).
trans,trans-Farnesyl diphosphate <=> di-trans,poly-cis-Undecaprenyl diphosphate. trans,trans-Farnesyl diphosphate + 8 Isopentenyl diphosphate <=> di-trans,poly-cis-Undecaprenyl diphosphate + 8 Diphosphate (R06447, EC 2.5.1.31). Catalysed by undecaprenyl diphosphate synthase: ispU (K08M4_22490).
trans,trans-Farnesyl diphosphate <=> all-trans-Octaprenyl diphosphate. trans,trans-Farnesyl diphosphate + 5 Isopentenyl diphosphate <=> all-trans-Octaprenyl diphosphate + 5 Diphosphate (R09248, EC 2.5.1.90). Catalysed by octaprenyl-diphosphate synthase: ispB (K08M4_26050).
Acyl-carrier protein + Malonyl-CoA <=> Malonyl-[acyl-carrier protein]. Malonyl-CoA + Acyl-carrier protein <=> CoA + Malonyl-[acyl-carrier protein] (R01626, EC 2.3.1.39). Catalysed by [acyl-carrier-protein] S-malonyltransferase: fabD (K08M4_10210).
Acetyl-CoA <=> Malonyl-CoA. ATP + Acetyl-CoA + HCO3- <=> ADP + Orthophosphate + Malonyl-CoA (R00742, EC 6.4.1.2). Catalysed by acetyl-CoA carboxylase, biotin carboxylase subunit: accC (K08M4_01790); acetyl-CoA carboxylase carboxyl transferase subunit alpha: accA (K08M4_22370); acetyl-CoA carboxylase carboxyl transferase subunit beta: accD (K08M4_09090); acetyl-CoA carboxylase biotin carboxyl carrier protein: accB (K08M4_01800).
Acetate <=> Acetyl-CoA. ATP + Acetate + CoA <=> AMP + Diphosphate + Acetyl-CoA (R00235, EC 6.2.1.1). Catalysed by acetyl-CoA synthetase: acs_1 (K08M4_01820).
Propanoyl-CoA + Acetyl-CoA <=> 2-Methylacetoacetyl-CoA. Propanoyl-CoA + Acetyl-CoA <=> CoA + 2-Methylacetoacetyl-CoA (R00927, EC 2.3.1.16). Catalysed by acetyl-CoA acyltransferase: fadA, fadI.
cis-beta-D-Glucosyl-2-hydroxycinnamate <=> cis-2-Hydroxycinnamate. cis-beta-D-Glucosyl-2-hydroxycinnamate + H2O <=> cis-2-Hydroxycinnamate + D-Glucose (R04998, EC 3.2.1.21). Catalysed by beta-glucosidase: bglX (K08M4_16690); beta-glucosidase: bglB (K08M4_42420).
Acetaldehyde <=> Acetate. Acetaldehyde + NADP+ + H2O <=> Acetate + NADPH + H+ (R00711, EC 1.2.1.-). Catalysed by aldehyde dehydrogenase: aldB (K08M4_42030).
Malonyl-CoA <=> Dodecanoyl-[acyl-carrier protein]. Malonyl-CoA + Acetyl-CoA <=> Dodecanoyl-[acyl-carrier protein] (R11671). Catalysed by 3-oxoacyl-[acyl-carrier protein] reductase: fabG_1 (K08M4_07770), fabG_2 (K08M4_10220); [acyl-carrier-protein] S-malonyltransferase: fabD.
L-Aspartate <=> Oxaloacetate. L-Aspartate + 2-Oxoglutarate <=> Oxaloacetate + L-Glutamate (R00355, EC 2.6.1.1). Catalysed by aspartate aminotransferase: tyrB.
Oxaloacetate <=> Phosphoenolpyruvate. ATP + Oxaloacetate <=> ADP + Phosphoenolpyruvate + CO2 (R00341, EC 4.1.1.49). Catalysed by phosphoenolpyruvate carboxykinase (ATP): pckA (K08M4_28480).
Pyruvate <=> Phosphoenolpyruvate. ATP + Pyruvate + H2O <=> AMP + Phosphoenolpyruvate + Orthophosphate (R00199, EC 2.7.9.2). Catalysed by pyruvate, water dikinase: ppsA_1 (K08M4_15800), ppsA_2 (K08M4_41120).
Pyruvate <=> Phosphoenolpyruvate. ATP + Pyruvate <=> ADP + Phosphoenolpyruvate (R00200, EC 2.7.1.40). Catalysed by pyruvate kinase: pykA (K08M4_10370), pykF (K08M4_25750).
Pyruvate <=> Acetyl-CoA. Pyruvate + CoA + NAD+ <=> Acetyl-CoA + CO2 + NADH + H+ (R00209, EC 1.2.1.104). Catalysed by pyruvate dehydrogenase E1 component: aceE (K08M4_05590); dihydrolipoyl dehydrogenase: K08M4_02390, K08M4_05610; pyruvate dehydrogenase E2 component (dihydrolipoyllysine-residue acetyltransferase): aceF (K08M4_05600).
4-Coumarate <=> 4-Hydroxystyrene. 4-Coumarate <=> 4-Hydroxystyrene + CO2 (R02952, EC 4.1.1.102). Catalysed by flavin prenyltransferase: K08M4_03440.
L-Tyrosine <=> 3-(4-Hydroxyphenyl)pyruvate. L-Tyrosine + 2-Oxoglutarate <=> 3-(4-Hydroxyphenyl)pyruvate + L-Glutamate (R00734, EC 2.6.1.1, 2.6.1.57, 2.6.1.9). Catalysed by aspartate aminotransferase: tyrB; histidinol-phosphate aminotransferase: hisC_2, hisC_3; aromatic-amino-acid transaminase: aspC.
Dimethylallyl diphosphate <=> tRNA containing 6-isopentenyladenosine. Dimethylallyl diphosphate + tRNA adenine <=> Diphosphate + tRNA containing 6-isopentenyladenosine (R01122, EC 2.5.1.75). Catalysed by tRNA dimethylallyltransferase: miaA (K08M4_27040).
Dimethylallyl diphosphate <=> 1-Hydroxy-2-methyl-2-butenyl 4-diphosphate. Dimethylallyl diphosphate + 2 Oxidized ferredoxin + H2O <=> 1-Hydroxy-2-methyl-2-butenyl 4-diphosphate + 2 Reduced ferredoxin + 2 H+ (R08210, EC 1.17.7.4). Catalysed by 4-hydroxy-3-methylbut-2-en-1-yl diphosphate reductase: ispH.
Menaquinone <=> Menaquinol. Menaquinone + H+ + NADH <=> Menaquinol + NAD+ (R02964, EC 1.6.5.2). Catalysed by NAD(P)H dehydrogenase (quinone): K08M4_22160.
Phylloquinol <=> Phylloquinone. Phylloquinone + NADH + H+ <=> Phylloquinol + NAD+ (R03816, EC 1.6.5.2). Catalysed by NAD(P)H dehydrogenase (quinone): K08M4_22160.
L-Valine <=> 3-Methyl-2-oxobutanoic acid. L-Valine + Pyruvate <=> 3-Methyl-2-oxobutanoic acid + L-Alanine (R01215, EC 2.6.1.66). Catalysed by valine--pyruvate aminotransferase: avtA (K08M4_00060); alanine-synthesizing transaminase: alaA (K08M4_20780).
2-Oxoglutarate <=> Succinyl-CoA. 2-Oxoglutarate + CoA + NAD+ <=> Succinyl-CoA + CO2 + NADH + H+ (R08549, EC 1.2.1.105). Catalysed by 2-oxoglutarate dehydrogenase E1 component: sucA (K08M4_21240); dihydrolipoyl dehydrogenase: K08M4_02390, K08M4_05610; 2-oxoglutarate dehydrogenase E2 component (dihydrolipoamide succinyltransferase): sucB (K08M4_21230).
L-Glutamate <=> 2-Oxoglutarate. 2 L-Glutamate + NADP+ <=> L-Glutamine + 2-Oxoglutarate + NADPH + H+ (R00114, EC 1.4.1.13). Catalysed by glutamate synthase (NADPH) large chain: gltB_1 (K08M4_24970), gltB_3 (K08M4_24990); glutamate synthase (NADPH) small chain: gltB_2 (K08M4_24980), gltD (K08M4_25000).
L-Glutamate <=> L-Glutamyl 5-phosphate. ATP + L-Glutamate <=> ADP + L-Glutamyl 5-phosphate (R00239, EC 2.7.2.11). Catalysed by glutamate 5-kinase: proB (K08M4_06930).
L-Glutamate <=> N-Acetyl-L-glutamate. Acetyl-CoA + L-Glutamate <=> CoA + N-Acetyl-L-glutamate (R00259, EC 2.3.1.1). Catalysed by argininosuccinate lyase / amino-acid N-acetyltransferase: argH; amino-acid N-acetyltransferase: argA (K08M4_23170).
N-Acetyl-L-glutamate <=> N-Acetyl-L-glutamate 5-phosphate. ATP + N-Acetyl-L-glutamate <=> ADP + N-Acetyl-L-glutamate 5-phosphate (R02649, EC 2.7.2.8). Catalysed by acetylglutamate kinase: argB (K08M4_02350).
L-Glutamate + L-Aspartate 4-semialdehyde <=> 2-Oxoglutarate + L-2,4-Diaminobutanoate (R06977, EC 2.6.1.76). Catalysed by diaminobutyrate-2-oxoglutarate transaminase: dat (K08M4_18340), ectB (K08M4_30420).
Uroporphyrinogen I <=> Coproporphyrinogen I. Uroporphyrinogen I <=> Coproporphyrinogen I + 4 CO2 (R04972, EC 4.1.1.37). Catalysed by uroporphyrinogen decarboxylase: hemE.
Heme <=> Heme O. Heme + H2O + trans,trans-Farnesyl diphosphate <=> Heme O + Diphosphate (R07411, EC 2.5.1.141). Catalysed by heme o synthase: ctaB (K08M4_33440).
Heme O <=> Heme A. Heme O + H2O + 2 Acceptor <=> Heme A + 2 Reduced acceptor (R07412, EC 1.17.99.9). Catalysed by heme a synthase: ctaA (K08M4_33430).
Heme <=> Biliverdin-IX-delta. Heme + 3 Reduced acceptor + 3 Oxygen <=> Biliverdin-IX-delta + CO + Fe2+ + 3 Acceptor + 3 H2O (R11816, EC 1.14.99.58). Catalysed by heme oxygenase (biliverdin-IX-beta and delta-forming): K08M4_32680.
3-Phospho-D-glycerate <=> 3-Phospho-D-glyceroyl phosphate. ATP + 3-Phospho-D-glycerate <=> ADP + 3-Phospho-D-glyceroyl phosphate (R01512, EC 2.7.2.3). Catalysed by phosphoglycerate kinase: pgk (K08M4_04610).
3-Phospho-D-glycerate <=> 3-Phosphonooxypyruvate. 3-Phospho-D-glycerate + NAD+ <=> 3-Phosphonooxypyruvate + NADH + H+ (R01513, EC 1.1.1.95). Catalysed by D-3-phosphoglycerate dehydrogenase / 2-oxoglutarate reductase: serA (K08M4_04670), slcC (K08M4_14030).
L-Serine <=> Pyruvate. L-Serine <=> Pyruvate + Ammonia (R00220, EC 4.3.1.17, 4.3.1.19). Catalysed by L-serine dehydratase: sdaA (K08M4_17030), sdaB (K08M4_33830); threonine dehydratase: ilvA (K08M4_29710).
L-Serine <=> O-Phospho-L-serine. O-Phospho-L-serine + H2O <=> L-Serine + Orthophosphate (R00582, EC 3.1.3.3). Catalysed by phosphoserine phosphatase: serB (K08M4_06470).
O-Phospho-L-serine <=> 3-Phosphonooxypyruvate. O-Phospho-L-serine + 2-Oxoglutarate <=> 3-Phosphonooxypyruvate + L-Glutamate (R04173, EC 2.6.1.52). Catalysed by phosphoserine aminotransferase: serC (K08M4_17230).
L-Cystathionine <=> L-Homocysteine. L-Cystathionine + H2O <=> L-Homocysteine + Ammonia + Pyruvate (R01286, EC 4.4.1.13). Catalysed by cysteine-S-conjugate beta-lyase: metC (K08M4_18640).
L-Homocysteine <=> L-Methionine. 5-Methyltetrahydrofolate + L-Homocysteine <=> Tetrahydrofolate + L-Methionine (R00946, EC 2.1.1.13). Catalysed by 5-methyltetrahydrofolate--homocysteine methyltransferase: metH (K08M4_26490).
2-(2'-Methylthio)ethylmalic acid <=> 3-(2'-Methylthio)ethylmalic acid (R08620, EC 4.2.1.170). Catalysed by 3-isopropylmalate/(R)-2-methylmalate dehydratase large subunit: leuC.
2-Oxo-5-methylthiopentanoic acid <=> Homomethionine. 2-Oxo-5-methylthiopentanoic acid + L-Amino acid <=> Homomethionine + 2-Oxo acid (R08622, EC 2.6.1.-). Catalysed by branched-chain amino acid aminotransferase: ilvE.
L-Homocysteine <=> L-Methionine. 5-Methyltetrahydropteroyltri-L-glutamate + L-Homocysteine <=> Tetrahydropteroyltri-L-glutamate + L-Methionine (R04405, EC 2.1.1.14). Catalysed by 5-methyltetrahydropteroyltriglutamate--homocysteine methyltransferase: metE (K08M4_11440), xecA1 (K08M4_12670).
D-Glycerate <=> 2-Phospho-D-glycerate. D-Glycerate + ATP <=> 2-Phospho-D-glycerate + ADP (R08572, EC 2.7.1.165). Catalysed by glycerate 2-kinase: garK (K08M4_31310).
2-Phospho-D-glycerate <=> Phosphoenolpyruvate. 2-Phospho-D-glycerate <=> Phosphoenolpyruvate + H2O (R00658, EC 4.2.1.11). Catalysed by enolase 1/2/3: eno (K08M4_04950).
2-Phospho-D-glycerate <=> 3-Phospho-D-glycerate (R01518, EC 5.4.2.12). Catalysed by 2,3-bisphosphoglycerate-independent phosphoglycerate mutase: gpmI (K08M4_27460).
Ammonia <=> Carbamoyl phosphate. ATP + Ammonia + HCO3- <=> ADP + Carbamoyl phosphate + H2O (R00150, EC 2.7.2.2). Catalysed by carbamate kinase: arcC2_1 (K08M4_01980), arcC2_2 (K08M4_43520).
Ammonia <=> L-Glutamine. L-Glutamine + H2O <=> L-Glutamate + Ammonia (R00256, EC 3.5.1.2, 6.3.5.5). Catalysed by glutaminase: glsA2 (K08M4_04180); carbamoyl-phosphate synthase large subunit: carB; carbamoyl-phosphate synthase small subunit: carA.
L-Proline <=> (S)-1-Pyrroline-5-carboxylate. L-Proline + NAD+ <=> (S)-1-Pyrroline-5-carboxylate + NADH + H+ (R01248, EC 1.5.1.2). Catalysed by pyrroline-5-carboxylate reductase: proC (K08M4_04240).
L-Proline <=> (S)-1-Pyrroline-5-carboxylate. L-Proline + NADP+ <=> (S)-1-Pyrroline-5-carboxylate + NADPH + H+ (R01251, EC 1.5.1.2). Catalysed by pyrroline-5-carboxylate reductase: proC.
L-Proline <=> (S)-1-Pyrroline-5-carboxylate. L-Proline + Quinone <=> (S)-1-Pyrroline-5-carboxylate + Hydroquinone (R01253, EC 1.5.5.2). Catalysed by RHH-type transcriptional regulator, proline utilization regulon repressor / proline dehydrogenase / delta 1-pyrroline-5-carboxylate dehydrogenase: putA_2 (K08M4_30160).
ATP + Glycerol <=> ADP + sn-Glycerol 3-phosphate (R00847, EC 2.7.1.30). Catalysed by glycerol kinase: glpK (K08M4_30990).
